# Cardiolipin Biosynthesis CL(i-16:0/a-17:0/i-19:0/i-22:0) (PW436318)

Organism: Mus musculus
Category: Metabolic
Propagated by homology from PW375124

## Summary
Cardiolipin (CL) is an important component of the inner mitochondrial membrane where it constitutes about 20% of the total lipid composition. It is essential for the optimal function of numerous enzymes that are involved in mitochondrial energy metabolism (Wikipedia). Cardiolipin biosynthesis occurs mainly in the mitochondria, but there also exists an alternative synthesis route for CDP-diacylglycerol that takes place in the endoplasmic reticulum. This second route may supplement this pathway. All membrane-localized enzymes are coloured dark green in the image. First, dihydroxyacetone phosphate (or glycerone phosphate) from glycolysis is used by the cytosolic enzyme glycerol-3-phosphate dehydrogenase [NAD(+)] to synthesize sn-glycerol 3-phosphate. Second, the mitochondrial outer membrane enzyme glycerol-3-phosphate acyltransferase esterifies an acyl-group to the sn-1 position of sn-glycerol 3-phosphate to form 1-acyl-sn-glycerol 3-phosphate (lysophosphatidic acid or LPA). Third, the enzyme 1-acyl-sn-glycerol-3-phosphate acyltransferase converts LPA into phosphatidic acid (PA or 1,2-diacyl-sn-glycerol 3-phosphate) by esterifying an acyl-group to the sn-2 position of the glycerol backbone. PA is then transferred to the inner mitochondrial membrane to continue cardiolipin synthesis. Fourth, magnesium-dependent phosphatidate cytidylyltransferase catalyzes the conversion of PA into CDP-diacylglycerol. Fifth, CDP-diacylglycerol--glycerol-3-phosphate 3-phosphatidyltransferase synthesizes phosphatidylglycerophosphate (PGP). Sixth, phosphatidylglycerophosphatase and protein-tyrosine phosphatase dephosphorylates PGP to form phosphatidylglycerol (PG). Last, cardiolipin synthase catalyzes the synthesis of cardiolipin by transferring a phosphatidyl group from a second CDP-diacylglycerol to PG. It requires a divalent metal cation cofactor.

## Proteins
Glycerol-3-phosphate dehydrogenase [NAD(+)], cytoplasmic (Gpd1, P13707); Glycerol-3-phosphate dehydrogenase [NAD(+)], cytoplasmic (Gpd1, Q5DTS5); 1-Acyl-sn-glycerol-3-phosphate acyltransferase epsilon (Agpat5, Q9D1E8); 1-acyl-sn-glycerol-3-phosphate acyltransferase epsilon (Agpat5, Q8CGN6); Phosphatidate cytidylyltransferase 2 (Cds2, Q99L43); Phosphatidate cytidylyltransferase 2 (Cds2, Q6NSU1); CDP-diacylglycerol--glycerol-3-phosphate 3-phosphatidyltransferase, mitochondrial (Pgs1, Q8BHF7); CDP-diacylglycerol--glycerol-3-phosphate 3-phosphatidyltransferase, mitochondrial (Pgs1, Q8R4R7); Phosphatidylglycerophosphatase and protein-tyrosine phosphatase 1 (Ptpmt1, Q66GT5); Phosphatidylglycerophosphatase and protein-tyrosine phosphatase 1 (Ptpmt1, Q9D622); Glycerol-3-phosphate acyltransferase; Cardiolipin synthase

## Genes in the diagram
Gpam, Crls1

## Metabolites
Anteisoheptadecanoyl-CoA; CDP-DG(i-16:0/a-17:0); CDP-DG(i-19:0/i-22:0); Coenzyme A; Cytidine monophosphate; Cytidine triphosphate; Dihydroxyacetone phosphate; Glycerol 3-phosphate; Hydrogen Ion; Isohexadecanoyl-CoA; NAD; NADH; PG(16:0/16:0); Phosphate; Pyrophosphate; Water

## Reactions among these elements
1. Dihydroxyacetone phosphate + NADH => Glycerol 3-phosphate + NAD; catalysed by Glycerol-3-phosphate dehydrogenase [NAD(+)], cytoplasmic (Gpd1)